One subsystem of Lactobacillus crispatus strain UMNLC19 (Tjmoutinho/Lactobacillus), a genome-scale metabolic model of Lactobacillus crispatus: 15 reactions and 12 genes.
The model file names no subsystems; reactions are grouped by the subsystem or pathway that their identifiers have in BiGG, VMH, KEGG or MetaCyc, so a group may be only a fragment of its pathway.

1. ATP:L-aspartate 4-phosphotransferase, EC 2.7.2.4
   ATP + L-Aspartate <=> ADP + 4-Phospho-L-aspartate  (cytosol)
   Genes: 47770__SBML_DOTSSBML_DOT__peg_._1154 or 47770__SBML_DOTSSBML_DOT__peg_._1765

2. L-Aspartate-4-semialdehyde:NADP+ oxidoreductase (phosphorylating), EC 1.2.1.11
   NADPH + H+ + 4-Phospho-L-aspartate => NADP + Phosphate + L-Aspartate4-semialdehyde  (cytosol)
   Genes: 47770__SBML_DOTSSBML_DOT__peg_._1161 or 47770__SBML_DOTSSBML_DOT__peg_._1161

3. L-Homoserine:NAD+ oxidoreductase, EC 1.1.1.3
   NAD + L-Homoserine <=> NADH + H+ + L-Aspartate4-semialdehyde  (cytosol)
   Genes: 47770__SBML_DOTSSBML_DOT__peg_._1767 or 47770__SBML_DOTSSBML_DOT__peg_._1767

4. L-Homoserine:NADP+ oxidoreductase, EC 1.1.1.3
   NADP + L-Homoserine <=> NADPH + H+ + L-Aspartate4-semialdehyde  (cytosol)
   Genes: 47770__SBML_DOTSSBML_DOT__peg_._1767 or 47770__SBML_DOTSSBML_DOT__peg_._1767

5. ATP:(R)-glycerate 3-phosphotransferase, EC 2.7.1.31
   ATP + Glycerate <=> ADP + H+ + 3-Phosphoglycerate  (cytosol)
   Genes: 47770__SBML_DOTSSBML_DOT__peg_._1337 or 47770__SBML_DOTSSBML_DOT__peg_._1637

6. 5,10-Methylenetetrahydrofolate:glycine hydroxymethyltransferase, EC 2.1.2.1
   H2O + Glycine + 5-10-Methylenetetrahydrofolate <=> L-Serine + Tetrahydrofolate  (cytosol)
   Genes: 47770__SBML_DOTSSBML_DOT__peg_._1933

7. L-serine ammonia-lyase, EC 4.2.1.13, 4.3.1.17, 4.3.1.19
   L-Serine => NH3 + Pyruvate  (cytosol)
   Genes: 47770__SBML_DOTSSBML_DOT__peg_._434

8. D-Glycerate:NADP+ 2-oxidoreductase, EC 1.1.1.79, 1.1.1.81
   NADP + Glycerate <=> NADPH + H+ + Hydroxypyruvate  (cytosol)
   Genes: 47770__SBML_DOTSSBML_DOT__peg_._1064 or 47770__SBML_DOTSSBML_DOT__peg_._1064

9. D-Glycerate:NAD+ 2-oxidoreductase, EC 1.1.1.26, 1.1.1.29, 1.1.1.81
   NAD + Glycerate <=> NADH + H+ + Hydroxypyruvate  (cytosol)
   Genes: 47770__SBML_DOTSSBML_DOT__peg_._1064 or 47770__SBML_DOTSSBML_DOT__peg_._1064 or 47770__SBML_DOTSSBML_DOT__peg_._1064

10. ATP:L-homoserine O-phosphotransferase, EC 2.7.1.39
   ATP + L-Homoserine <=> ADP + H+ + O-Phospho-L-homoserine  (cytosol)
   Genes: 47770__SBML_DOTSSBML_DOT__peg_._1768

11. O-phospho-L-homoserine phosphate-lyase (adding water;L-threonine-forming), EC 4.2.3.1, 4.2.99.2
   H2O + O-Phospho-L-homoserine => Phosphate + L-Threonine  (cytosol)
   Genes: 47770__SBML_DOTSSBML_DOT__peg_._1766

12. rxn12191, EC 1.1.1.-, 1.1.1.1
   NADP + Choline <=> NADPH + H+ + Betaine aldehyde  (cytosol)
   Genes: 47770__SBML_DOTSSBML_DOT__peg_._1201

13. choline dehydrogenase, EC 1.1.1.1
   NAD + Choline <=> NADH + H+ + Betaine aldehyde  (cytosol)
   Genes: 47770__SBML_DOTSSBML_DOT__peg_._1201

14. (R)-1-Aminopropan-2-ol:NAD+ oxidoreductase, EC 1.1.1.75
   NAD + 1-Aminopropan-2-ol => NADH + H+ + Aminoacetone  (cytosol)

15. Aminoacetone:oxygen oxidoreductase(deaminating)(flavin-containing), EC 1.4.3.21, 1.4.3.4
   H2O + O2 + Aminoacetone => NH3 + H2O2 + 2-Oxopropanal  (cytosol)

Subsystem: Glycine, serine and threonine metabolism